One subsystem of 263.91 (emmamglass/PATHGENN), a genome-scale metabolic model of Francisella tularensis: 5 reactions and 4 genes.
The model file names no subsystems; reactions are grouped by the subsystem or pathway that their identifiers have in BiGG, VMH, KEGG or MetaCyc, so a group may be only a fragment of its pathway.
Gene identifiers with a prefix, such as vir:X953_15095, appear to be sequence matches in KEGG and can belong to other species.

- Sulfatide + H2O ⇌ Sulfate + H+ + Cerebroside in the cytosol. Sulfatide sulfohydrolase (EC 3.1.6.1, 3.1.6.8), encoded by vir:X953_15095 or gms:SOIL9_64410.
- Cerebroside + 5-acetamido-3,5-dideoxy-D-glycero-beta-D-galacto-non-2-ulopyranosonate ⇌ GM4 + H2O in the cytosol. Acylneuraminyl hydrolase (EC 3.2.1.18), encoded by roo:G5S37_06950.
- Sphingosine 1-phosphate + H2O → Sphingoid + Phosphate in the cytosol. 3-sn-phosphatidate phosphohydrolase (EC 3.1.3.-, 3.1.3.4), encoded by ftl:FTL_1728.
- Sphinganine 1-phosphate + H2O → Sphinganine + Phosphate in the cytosol. Sphingoid Base-Phosphate Phosphatase (Sphinganine 1-Phosphatase), Endoplasmic Reticulum (EC 3.1.3.-, 3.1.3.4), encoded by ftl:FTL_1728.
- Ceramide phosphate + H2O ⇌ Ceramide + Phosphate in the cytosol. 3-sn-phosphatidate phosphohydrolase (EC 3.1.3.-, 3.1.3.4), encoded by ftl:FTL_1728.

Genes: roo:G5S37_06950, vir:X953_15095, gms:SOIL9_64410, ftl:FTL_1728

Subsystem: Sphingolipid metabolism